Vitamin B2 metabolism in Escherichia coli STEC B2F1
Subsystem of AGORA2 Escherichia coli STEC B2F1, a genome-scale metabolic model of Escherichia coli STEC B2F1, version 2.01. It holds 14 reactions and 13 genes.

reaction | equation | compartment | EC | gene rule | PMID
DB4PS: 3,4-Dihydroxy-2-butanone-4-phosphate synthase | D-ribulose 5-phosphate(2-) -> 3,4-dihydroxy-2-butanone 4-phosphate + Formate + H+ | cytosol | 4.1.99.12 | 754084.3.3244_6.peg | -
RBFSa: riboflavin synthase | 4-(1-D-Ribitylamino)-5-aminouracil + 3,4-dihydroxy-2-butanone 4-phosphate -> 6,7-Dimethyl-8-(1-D-ribityl)lumazine + 2 H2O + phosphate | cytosol | 2.5.1.9 | 754084.3.260_8.peg | -
RBFSb: riboflavin synthase | 2 6,7-Dimethyl-8-(1-D-ribityl)lumazine -> 4-(1-D-Ribitylamino)-5-aminouracil + Riboflavin | cytosol | 2.5.1.9 | 754084.3.1723_10.peg | -
RBFK: Riboflavin Kinase | ATP + Riboflavin -> ADP + FMN + H+ | cytosol | 2.7.1.26 | 754084.3.4666_19_17.peg | -
FMNAT: FMN Adenylyltransferase | ATP + FMN + H+ -> FAD + Diphosphate | cytosol | 2.7.7.2 | 754084.3.4666_19_17.peg | -
FMNRx: FMN reductase | FMN + H+ + NADH -> Reduced FMN + NAD+ | cytosol | 1.5.1.29 | BC34_RS18695 | -
DHPPDA2: diaminohydroxyphosphoribosylaminopryrimidine deaminase (25drapp) | 2,5-Diamino-6-(ribosylamino)-4-(3H)-pyrimidinone 5-phosphate + H2O + H+ -> 5-Amino-6-(5-phosphoribosylamino)uracil + Ammonium | cytosol | 3.5.4.26 | 754084.3.259_2_5.peg | -
APRAUR: 5-amino-6-(5-phosphoribosylamino)uracil reductase | 5-Amino-6-(5-phosphoribosylamino)uracil + H+ + NADPH -> 5-Amino-6-(5-phosphoribitylamino)uracil + NADP+ | cytosol | 1.1.1.193 | 754084.3.259_2_5.peg | -
PMDPHT: pyrimidine phosphatase | 5-Amino-6-(5-phosphoribitylamino)uracil + H2O -> 4-(1-D-Ribitylamino)-5-aminouracil + phosphate | cytosol | 3.1.3.- | - | -
FERO: Ferroxidase | 4 Fe2+ + 4 H+ + O2 -> 4 Fe3+ + 2 H2O | cytosol | 1.16.3.1 | BC34_RS19310 | -
GTPCII: GTP cyclohydrolase II | GTP + 3 H2O -> 2,5-Diamino-6-hydroxy-4-(5-phosphoribosylamino)-pyrimidine + Formate + 2 H+ + Diphosphate | cytosol | 3.5.4.25 | 754084.3.1433.peg | -
DHPPDA: diaminohydroxyphosphoribosylaminopyrimidine deaminase | 2,5-Diamino-6-hydroxy-4-(5-phosphoribosylamino)-pyrimidine + H2O + H+ -> 5-Amino-6-(5-phosphoribosylamino)uracil + Ammonium | cytosol | 3.5.4.26 | BC34_RS21430 and BC34_RS21430 | -
GTPDPK: GTP diphosphokinase | ATP + GTP -> AMP + Guanosine 3-diphosphate 5-triphosphate + H+ | cytosol | 2.7.6.5 | BC34_RS09280 or BC34_RS04735 | -
NTD5_a: 5-Nucleotidase (dTMP) | H2O + NMN -> phosphate + N-Ribosylnicotinamide | cytosol | 3.1.3.35, 3.1.3.5, 3.1.3.89 | BC34_RS21090 or BC34_RS02500 | -